Biosynthesis of secondary metabolites - Phyllobacterium sp. 628 (part 2 of 2)
KEGG pathway phyl01110
Organism: Phyllobacterium sp. 628 (Prokaryotes > Bacteria > Alphaproteobacteria > Phyllobacterium)
Genes are placed on KEGG's reference pathway by orthology. The organism may not use every step.

Further reactions
- Acetaldehyde <=> Acetate. Acetaldehyde + NAD+ + H2O <=> Acetate + NADH + H+ (R00710, EC 1.2.1.3). Catalysed by aldehyde dehydrogenase (NAD+): HB779_08460, HB779_13025, HB779_13180, HB779_22625.
- Malonyl-CoA <=> Dodecanoyl-[acyl-carrier protein]. Malonyl-CoA + Acetyl-CoA <=> Dodecanoyl-[acyl-carrier protein] (R11671). Catalysed by 3-oxoacyl-[acyl-carrier protein] reductase: HB779_00065, HB779_03605, HB779_08465, fabG (HB779_11870), HB779_14380; enoyl-[acyl-carrier protein] reductase I: fabI (HB779_07450), fabI (HB779_09955); [acyl-carrier-protein] S-malonyltransferase: fabD.
- L-Aspartate <=> Oxaloacetate. L-Aspartate + 2-Oxoglutarate <=> Oxaloacetate + L-Glutamate (R00355, EC 2.6.1.1). Catalysed by aspartate aminotransferase: HB779_19100, HB779_20190.
- Oxaloacetate <=> Phosphoenolpyruvate. ATP + Oxaloacetate <=> ADP + Phosphoenolpyruvate + CO2 (R00341, EC 4.1.1.49). Catalysed by phosphoenolpyruvate carboxykinase (ATP): HB779_04440.
- Pyruvate <=> Phosphoenolpyruvate. ATP + Pyruvate <=> ADP + Phosphoenolpyruvate (R00200, EC 2.7.1.40). Catalysed by pyruvate kinase: pyk (HB779_02690).
- Pyruvate <=> Acetyl-CoA. Pyruvate + CoA + NAD+ <=> Acetyl-CoA + CO2 + NADH + H+ (R00209, EC 1.2.1.104). Catalysed by pyruvate dehydrogenase E1 component subunit alpha: pdhA (HB779_13600); pyruvate dehydrogenase E1 component subunit beta: HB779_13605; dihydrolipoyl dehydrogenase: HB779_03920, lpdA; pyruvate dehydrogenase E2 component (dihydrolipoyllysine-residue acetyltransferase): HB779_13610.
- L-Tyrosine <=> 3-(4-Hydroxyphenyl)pyruvate. L-Tyrosine + 2-Oxoglutarate <=> 3-(4-Hydroxyphenyl)pyruvate + L-Glutamate (R00734, EC 2.6.1.1, 2.6.1.9). Catalysed by aspartate aminotransferase: HB779_19100, HB779_20190; histidinol-phosphate aminotransferase: HB779_01795, HB779_05000, HB779_11385.
- Dimethylallyl diphosphate <=> tRNA containing 6-isopentenyladenosine. Dimethylallyl diphosphate + tRNA adenine <=> Diphosphate + tRNA containing 6-isopentenyladenosine (R01122, EC 2.5.1.75). Catalysed by tRNA dimethylallyltransferase: miaA (HB779_18200).
- Dimethylallyl diphosphate <=> 1-Hydroxy-2-methyl-2-butenyl 4-diphosphate. Dimethylallyl diphosphate + 2 Oxidized ferredoxin + H2O <=> 1-Hydroxy-2-methyl-2-butenyl 4-diphosphate + 2 Reduced ferredoxin + 2 H+ (R08210, EC 1.17.7.4). Catalysed by 4-hydroxy-3-methylbut-2-en-1-yl diphosphate reductase: ispH.
- Menaquinone <=> Menaquinol. Menaquinone + H+ + NADH <=> Menaquinol + NAD+ (R02964, EC 1.6.5.2). Catalysed by NAD(P)H dehydrogenase (quinone): HB779_10925; NAD(P)H dehydrogenase (quinone): wrbA (HB779_22410).
- Phylloquinol <=> Phylloquinone. Phylloquinone + NADH + H+ <=> Phylloquinol + NAD+ (R03816, EC 1.6.5.2). Catalysed by NAD(P)H dehydrogenase (quinone): HB779_10925; NAD(P)H dehydrogenase (quinone): wrbA.
- 2-Oxoglutarate <=> Succinyl-CoA. 2-Oxoglutarate + CoA + NAD+ <=> Succinyl-CoA + CO2 + NADH + H+ (R08549, EC 1.2.1.105). Catalysed by 2-oxoglutarate dehydrogenase E1 component: HB779_03945; dihydrolipoyl dehydrogenase: HB779_03920, lpdA; 2-oxoglutarate dehydrogenase E2 component (dihydrolipoamide succinyltransferase): odhB (HB779_03940).
- L-Glutamate <=> 2-Oxoglutarate. 2 L-Glutamate + NADP+ <=> L-Glutamine + 2-Oxoglutarate + NADPH + H+ (R00114, EC 1.4.1.13). Catalysed by glutamate synthase (NADPH) large chain: gltB (HB779_20315); glutamate synthase (NADPH) small chain: HB779_20310.
- L-Glutamate <=> L-Glutamyl 5-phosphate. ATP + L-Glutamate <=> ADP + L-Glutamyl 5-phosphate (R00239, EC 2.7.2.11). Catalysed by glutamate 5-kinase: HB779_03075.
- L-Glutamate <=> N-Acetyl-L-glutamate. Acetyl-CoA + L-Glutamate <=> CoA + N-Acetyl-L-glutamate (R00259, EC 2.3.1.1). Catalysed by glutamate N-acetyltransferase / amino-acid N-acetyltransferase: argJ (HB779_01575).
- N-Acetyl-L-glutamate <=> N-Acetyl-L-glutamate 5-phosphate. ATP + N-Acetyl-L-glutamate <=> ADP + N-Acetyl-L-glutamate 5-phosphate (R02649, EC 2.7.2.8). Catalysed by acetylglutamate kinase: argB (HB779_07185).
- Uroporphyrinogen I <=> Coproporphyrinogen I. Uroporphyrinogen I <=> Coproporphyrinogen I + 4 CO2 (R04972, EC 4.1.1.37). Catalysed by uroporphyrinogen decarboxylase: HB779_04310.
- Heme <=> Heme O. Heme + H2O + trans,trans-Farnesyl diphosphate <=> Heme O + Diphosphate (R07411, EC 2.5.1.141). Catalysed by heme o synthase: HB779_10060.
- Heme O <=> Heme A. Heme O + H2O + 2 Acceptor <=> Heme A + 2 Reduced acceptor (R07412, EC 1.17.99.9). Catalysed by heme a synthase: HB779_12625.
- Heme <=> Biliverdin-IX-delta. Heme + 3 Reduced acceptor + 3 Oxygen <=> Biliverdin-IX-delta + CO + Fe2+ + 3 Acceptor + 3 H2O (R11816, EC 1.14.99.58). Catalysed by heme oxygenase (biliverdin-IX-beta and delta-forming): HB779_19670.
- 3-Phospho-D-glycerate <=> 3-Phospho-D-glyceroyl phosphate. ATP + 3-Phospho-D-glycerate <=> ADP + 3-Phospho-D-glyceroyl phosphate (R01512, EC 2.7.2.3). Catalysed by phosphoglycerate kinase: HB779_02810.
- 3-Phospho-D-glycerate <=> 3-Phosphonooxypyruvate. 3-Phospho-D-glycerate + NAD+ <=> 3-Phosphonooxypyruvate + NADH + H+ (R01513, EC 1.1.1.95). Catalysed by D-3-phosphoglycerate dehydrogenase / 2-oxoglutarate reductase: HB779_02340.
- L-Serine <=> Pyruvate. L-Serine <=> Pyruvate + Ammonia (R00220, EC 4.3.1.19). Catalysed by threonine dehydratase: HB779_05935, ilvA (HB779_16080), eutB (HB779_21180), HB779_22640.
- O-Phospho-L-serine <=> 3-Phosphonooxypyruvate. O-Phospho-L-serine + 2-Oxoglutarate <=> 3-Phosphonooxypyruvate + L-Glutamate (R04173, EC 2.6.1.52). Catalysed by phosphoserine aminotransferase: HB779_02345.
- L-Cystathionine <=> L-Homocysteine. L-Cystathionine + H2O <=> L-Homocysteine + Ammonia + Pyruvate (R01286, EC 4.4.1.13). Catalysed by cysteine-S-conjugate beta-lyase: HB779_12265.
- L-Homocysteine <=> L-Methionine. 5-Methyltetrahydrofolate + L-Homocysteine <=> Tetrahydrofolate + L-Methionine (R00946, EC 2.1.1.13). Catalysed by 5-methyltetrahydrofolate--homocysteine methyltransferase: bmt (HB779_17835), HB779_17905, metH (HB779_23555).
- 2-(2'-Methylthio)ethylmalic acid <=> 3-(2'-Methylthio)ethylmalic acid (R08620, EC 4.2.1.170). Catalysed by 3-isopropylmalate/(R)-2-methylmalate dehydratase large subunit: leuC.
- 2-Oxo-5-methylthiopentanoic acid <=> Homomethionine. 2-Oxo-5-methylthiopentanoic acid + L-Amino acid <=> Homomethionine + 2-Oxo acid (R08622, EC 2.6.1.-). Catalysed by branched-chain amino acid aminotransferase: HB779_10905, HB779_19275.
- D-Glycerate <=> 2-Phospho-D-glycerate. D-Glycerate + ATP <=> 2-Phospho-D-glycerate + ADP (R08572, EC 2.7.1.165). Catalysed by glycerate 2-kinase: HB779_08360.
- 2-Phospho-D-glycerate <=> Phosphoenolpyruvate. 2-Phospho-D-glycerate <=> Phosphoenolpyruvate + H2O (R00658, EC 4.2.1.11). Catalysed by enolase 1/2/3: eno (HB779_13590).
- 2-Phospho-D-glycerate <=> 3-Phospho-D-glycerate (R01518, EC 5.4.2.11). Catalysed by 2,3-bisphosphoglycerate-dependent phosphoglycerate mutase: HB779_04785.
- Ammonia <=> L-Glutamine. L-Glutamine + H2O <=> L-Glutamate + Ammonia (R00256, EC 3.5.1.2, 6.3.5.5). Catalysed by glutaminase: HB779_16760; carbamoyl-phosphate synthase large subunit: carB; carbamoyl-phosphate synthase small subunit: carA; phosphoribosylformylglycinamidine synthase subunit PurQ / glutaminase: purQ (HB779_16685).
- L-Proline <=> (S)-1-Pyrroline-5-carboxylate. L-Proline + NAD+ <=> (S)-1-Pyrroline-5-carboxylate + NADH + H+ (R01248, EC 1.5.1.2). Catalysed by pyrroline-5-carboxylate reductase: HB779_08420.
- L-Proline <=> (S)-1-Pyrroline-5-carboxylate. L-Proline + NADP+ <=> (S)-1-Pyrroline-5-carboxylate + NADPH + H+ (R01251, EC 1.5.1.2). Catalysed by pyrroline-5-carboxylate reductase: HB779_08420.
- L-Proline <=> (S)-1-Pyrroline-5-carboxylate. L-Proline + Quinone <=> (S)-1-Pyrroline-5-carboxylate + Hydroquinone (R01253, EC 1.5.5.2). Catalysed by RHH-type transcriptional regulator, proline utilization regulon repressor / proline dehydrogenase / delta 1-pyrroline-5-carboxylate dehydrogenase: putA (HB779_19535).
- ATP + Glycerol <=> ADP + sn-Glycerol 3-phosphate (R00847, EC 2.7.1.30). Catalysed by glycerol kinase: glpK (HB779_06255).
- Links D-Glyceraldehyde and D-Glycerate. D-Glyceraldehyde + NAD+ + H2O <=> D-Glycerate + NADH + H+ (R01752, EC 1.2.1.3). Catalysed by aldehyde dehydrogenase (NAD+): HB779_08460, HB779_13025, HB779_13180, HB779_22625.
- CDP-diacylglycerol <=> Phosphatidylserine. CDP-diacylglycerol + L-Serine <=> CMP + Phosphatidylserine (R01800, EC 2.7.8.8). Catalysed by CDP-diacylglycerol---serine O-phosphatidyltransferase: pssA (HB779_11795).
- Phosphatidylserine <=> Phosphatidylethanolamine. Phosphatidylserine <=> Phosphatidylethanolamine + CO2 (R02055, EC 4.1.1.65). Catalysed by phosphatidylserine decarboxylase: HB779_11790.
- CDP-diacylglycerol <=> Phosphatidylcholine. CDP-diacylglycerol + Choline <=> CMP + Phosphatidylcholine (R05794, EC 2.7.8.24). Catalysed by phosphatidylcholine synthase: HB779_14255.
- Phosphatidate <=> 1-Acyl-sn-glycerol 3-phosphate. Phosphatidate + CoA <=> 1-Acyl-sn-glycerol 3-phosphate + Acyl-CoA (R02241, EC 2.3.1.51). Catalysed by 1-acyl-sn-glycerol-3-phosphate acyltransferase: HB779_01775.
- Phosphatidylcholine <=> 1,2-Diacyl-sn-glycerol. Phosphatidylcholine + H2O <=> 1,2-Diacyl-sn-glycerol + Choline phosphate (R01312, EC 3.1.4.3). Catalysed by phospholipase C: HB779_21260.
- 1,2-Diacyl-sn-glycerol <=> Phosphatidate. ATP + 1,2-Diacyl-sn-glycerol <=> ADP + Phosphatidate (R02240, EC 2.7.1.107). Catalysed by diacylglycerol kinase (ATP): HB779_17015.
- Phosphatidylethanolamine <=> 1,2-Diacyl-sn-glycerol. Phosphatidylethanolamine + H2O <=> 1,2-Diacyl-sn-glycerol + Ethanolamine phosphate (R02052, EC 3.1.4.3). Catalysed by phospholipase C: HB779_21260.
- Phosphatidylethanolamine <=> Phosphatidyl-N-methylethanolamine. S-Adenosyl-L-methionine + Phosphatidylethanolamine <=> S-Adenosyl-L-homocysteine + Phosphatidyl-N-methylethanolamine (R02056, EC 2.1.1.17). Catalysed by phosphatidylethanolamine/phosphatidyl-N-methylethanolamine N-methyltransferase: HB779_04660, HB779_09635, HB779_23125, HB779_24970.
- Phosphatidyl-N-methylethanolamine <=> Phosphatidyl-N-dimethylethanolamine. S-Adenosyl-L-methionine + Phosphatidyl-N-methylethanolamine <=> S-Adenosyl-L-homocysteine + Phosphatidyl-N-dimethylethanolamine (R03424, EC 2.1.1.71). Catalysed by phosphatidylethanolamine/phosphatidyl-N-methylethanolamine N-methyltransferase: HB779_04660, HB779_09635, HB779_23125, HB779_24970.
- Phosphatidyl-N-dimethylethanolamine <=> Phosphatidylcholine. S-Adenosyl-L-methionine + Phosphatidyl-N-dimethylethanolamine <=> S-Adenosyl-L-homocysteine + Phosphatidylcholine (R01320, EC 2.1.1.71). Catalysed by phosphatidylethanolamine/phosphatidyl-N-methylethanolamine N-methyltransferase: HB779_04660, HB779_09635, HB779_23125, HB779_24970.
- ADP <=> ATP. ATP + NDP <=> ADP + Nucleoside triphosphate (R00331, EC 2.7.4.6). Catalysed by nucleoside-diphosphate kinase: ndk (HB779_11975).
- L-Ornithine <=> L-Glutamate 5-semialdehyde. L-Ornithine + 2-Oxoglutarate <=> L-Glutamate 5-semialdehyde + L-Glutamate (R00667, EC 2.6.1.13). Catalysed by ornithine--oxo-acid transaminase: HB779_13155.
- L-Glutamate 5-semialdehyde <=> L-Glutamyl 5-phosphate. L-Glutamate 5-semialdehyde + Orthophosphate + NADP+ <=> L-Glutamyl 5-phosphate + NADPH + H+ (R03313, EC 1.2.1.41). Catalysed by glutamate-5-semialdehyde dehydrogenase: HB779_03070.
- N-Acetyl-L-glutamate 5-semialdehyde <=> N-Acetyl-L-glutamate 5-phosphate. N-Acetyl-L-glutamate 5-semialdehyde + Orthophosphate + NADP+ <=> N-Acetyl-L-glutamate 5-phosphate + NADPH + H+ (R03443, EC 1.2.1.38). Catalysed by N-acetyl-gamma-glutamyl-phosphate reductase: argC (HB779_12640).
- L-Ornithine <=> Putrescine. L-Ornithine <=> Putrescine + CO2 (R00670, EC 4.1.1.17). Catalysed by ornithine decarboxylase: HB779_18580, HB779_20155.
- sn-Glycerol 3-phosphate <=> Glycerone phosphate. sn-Glycerol 3-phosphate + NAD+ <=> Glycerone phosphate + NADH + H+ (R00842, EC 1.1.1.94). Catalysed by glycerol-3-phosphate dehydrogenase (NAD(P)+): HB779_03715.
- sn-Glycerol 3-phosphate <=> Glycerone phosphate. sn-Glycerol 3-phosphate + NADP+ <=> Glycerone phosphate + NADPH + H+ (R00844, EC 1.1.1.94). Catalysed by glycerol-3-phosphate dehydrogenase (NAD(P)+): HB779_03715.
- sn-Glycerol 3-phosphate <=> Glycerone phosphate. sn-Glycerol 3-phosphate + FAD <=> Glycerone phosphate + FADH2 (R00848, EC 1.1.5.3). Catalysed by glycerol-3-phosphate dehydrogenase: glpD (HB779_05440).
- sn-Glycerol 3-phosphate <=> 1-Acyl-sn-glycerol 3-phosphate. Acyl phosphate + sn-Glycerol 3-phosphate <=> 1-Acyl-sn-glycerol 3-phosphate + Orthophosphate (R12241, EC 2.3.1.275). Catalysed by acyl phosphate:glycerol-3-phosphate acyltransferase: plsY (HB779_13005).
- D-Ribulose 5-phosphate <=> D-Xylulose 5-phosphate (R01529, EC 5.1.3.1). Catalysed by ribulose-phosphate 3-epimerase: HB779_16640.
- 2-Polyprenyl-6-methoxy-1,4-benzoquinone <=> 2-Polyprenyl-3-methyl-6-methoxy-1,4-benzoquinone. 2-Polyprenyl-6-methoxy-1,4-benzoquinone + S-Adenosyl-L-methionine <=> 2-Polyprenyl-3-methyl-6-methoxy-1,4-benzoquinone + S-Adenosyl-L-homocysteine (R08774). Catalysed by demethylmenaquinone methyltransferase / 2-methoxy-6-polyprenyl-1,4-benzoquinol methylase: ubiE.
- D-Fructose 6-phosphate <=> D-Fructose 1,6-bisphosphate. ATP + D-Fructose 6-phosphate <=> ADP + D-Fructose 1,6-bisphosphate (R00756, EC 2.7.1.11). Catalysed by ATP-dependent phosphofructokinase / diphosphate-dependent phosphofructokinase: HB779_24705.
- D-Fructose 1,6-bisphosphate <=> Glycerone phosphate + D-Glyceraldehyde 3-phosphate (R01068, EC 4.1.2.13). Catalysed by fructose-bisphosphate aldolase, class I: HB779_02805.
- D-Glyceraldehyde 3-phosphate <=> Glycerone phosphate (R01015, EC 5.3.1.1). Catalysed by triosephosphate isomerase (TIM): HB779_13555.
- D-Glyceraldehyde 3-phosphate <=> 3-Phospho-D-glyceroyl phosphate. D-Glyceraldehyde 3-phosphate + Orthophosphate + NAD+ <=> 3-Phospho-D-glyceroyl phosphate + NADH + H+ (R01061, EC 1.2.1.12). Catalysed by glyceraldehyde 3-phosphate dehydrogenase (phosphorylating): gap (HB779_02815).
- D-Glyceraldehyde 3-phosphate + D-Fructose 6-phosphate <=> D-Erythrose 4-phosphate + D-Xylulose 5-phosphate. D-Fructose 6-phosphate + D-Glyceraldehyde 3-phosphate <=> D-Erythrose 4-phosphate + D-Xylulose 5-phosphate (R01067, EC 2.2.1.1). Catalysed by transketolase: tkt (HB779_02820).
- D-Glyceraldehyde 3-phosphate + Sedoheptulose 7-phosphate <=> D-Xylulose 5-phosphate + D-Ribose 5-phosphate. Sedoheptulose 7-phosphate + D-Glyceraldehyde 3-phosphate <=> D-Ribose 5-phosphate + D-Xylulose 5-phosphate (R01641, EC 2.2.1.1). Catalysed by transketolase: tkt.
- D-Ribose 5-phosphate <=> 5-Phospho-alpha-D-ribose 1-diphosphate. ATP + D-Ribose 5-phosphate <=> AMP + 5-Phospho-alpha-D-ribose 1-diphosphate (R01049, EC 2.7.6.1). Catalysed by ribose-phosphate pyrophosphokinase: HB779_19350.
- D-Ribose 5-phosphate <=> D-Ribulose 5-phosphate (R01056, EC 5.3.1.6). Catalysed by ribose 5-phosphate isomerase A: rpiA (HB779_17055).
- D-Glyceraldehyde 3-phosphate + Sedoheptulose 7-phosphate <=> D-Erythrose 4-phosphate + D-Fructose 6-phosphate. Sedoheptulose 7-phosphate + D-Glyceraldehyde 3-phosphate <=> D-Erythrose 4-phosphate + D-Fructose 6-phosphate (R08575, EC 2.2.1.2). Catalysed by transaldolase: fsa (HB779_03415).
- D-Fructose 6-phosphate <=> D-Fructose 1,6-bisphosphate. D-Fructose 1,6-bisphosphate + H2O <=> D-Fructose 6-phosphate + Orthophosphate (R00762, EC 3.1.3.11). Catalysed by fructose-1,6-bisphosphatase II / sedoheptulose-1,7-bisphosphatase: glpX (HB779_15490).
- D-Fructose 6-phosphate <=> D-Fructose 1,6-bisphosphate. Diphosphate + D-Fructose 6-phosphate <=> Orthophosphate + D-Fructose 1,6-bisphosphate (R00764, EC 2.7.1.90). Catalysed by ATP-dependent phosphofructokinase / diphosphate-dependent phosphofructokinase: HB779_24705.
- 2-Oxoadipate <=> Glutaryl-CoA. 2-Oxoadipate + CoA + NAD+ <=> Glutaryl-CoA + CO2 + NADH + H+ (R01933, EC 1.2.1.-). Catalysed by dihydrolipoyl dehydrogenase: HB779_03920, lpdA; 2-oxoglutarate dehydrogenase E2 component (dihydrolipoamide succinyltransferase): odhB.
- Glutaryl-CoA <=> Crotonoyl-CoA. Glutaryl-CoA + Electron-transferring flavoprotein <=> Crotonoyl-CoA + Reduced electron-transferring flavoprotein + CO2 (R02488, EC 1.3.8.6). Catalysed by glutaryl-CoA dehydrogenase: HB779_08920.
- Indole <=> L-Tryptophan. L-Serine + Indole <=> L-Tryptophan + H2O (R00674, EC 4.2.1.20). Catalysed by tryptophan synthase alpha chain: HB779_04525; tryptophan synthase beta chain: trpB.
- L-Arginine <=> Urea + L-Ornithine. L-Arginine + H2O <=> L-Ornithine + Urea (R00551, EC 3.5.3.1). Catalysed by arginase: rocF (HB779_13160).
- Agmatine <=> Putrescine. Agmatine + H2O <=> Putrescine + Urea (R01157, EC 3.5.3.11). Catalysed by agmatinase: speB (HB779_12645).
- Agmatine <=> N-Carbamoylputrescine. Agmatine + H2O <=> N-Carbamoylputrescine + Ammonia (R01416, EC 3.5.3.12). Catalysed by agmatine deiminase: HB779_21405.
- Propanoyl-CoA <=> (S)-Methylmalonyl-CoA. ATP + Propanoyl-CoA + HCO3- <=> ADP + Orthophosphate + (S)-Methylmalonyl-CoA (R01859, EC 6.4.1.3). Catalysed by propionyl-CoA carboxylase alpha subunit: HB779_15020; propionyl-CoA carboxylase beta subunit: HB779_15205.
- Prephenate <=> 3-(4-Hydroxyphenyl)pyruvate. Prephenate + NAD+ <=> 3-(4-Hydroxyphenyl)pyruvate + CO2 + NADH + H+ (R01728, EC 1.3.1.12). Catalysed by cyclohexadieny/prephenate dehydrogenase: HB779_01790.
- Isocitrate <=> Oxalosuccinate. Isocitrate + NADP+ <=> Oxalosuccinate + NADPH + H+ (R01899, EC 1.1.1.42). Catalysed by isocitrate dehydrogenase: HB779_16810.
- Oxalosuccinate <=> 2-Oxoglutarate. Oxalosuccinate <=> 2-Oxoglutarate + CO2 (R00268, EC 1.1.1.42). Catalysed by isocitrate dehydrogenase: HB779_16810.
- (S)-Malate <=> Fumarate. (S)-Malate <=> Fumarate + H2O (R01082, EC 4.2.1.2). Catalysed by fumarate hydratase, class II: fumC (HB779_08735).
- D-Glucose 1-phosphate <=> alpha-D-Glucose 6-phosphate (R00959, EC 5.4.2.2). Catalysed by phosphoglucomutase: HB779_06585.
- alpha-D-Glucose 6-phosphate <=> beta-D-Glucose 6-phosphate (R02739, EC 5.3.1.9). Catalysed by glucose-6-phosphate isomerase: pgi (HB779_05235).
- beta-D-Glucose 6-phosphate <=> D-Glucono-1,5-lactone 6-phosphate. beta-D-Glucose 6-phosphate + NADP+ <=> D-Glucono-1,5-lactone 6-phosphate + NADPH + H+ (R02736, EC 1.1.1.363, 1.1.1.49). Catalysed by glucose-6-phosphate 1-dehydrogenase: zwf (HB779_08455), HB779_24700.
- D-Glucono-1,5-lactone 6-phosphate <=> 6-Phospho-D-gluconate. D-Glucono-1,5-lactone 6-phosphate + H2O <=> 6-Phospho-D-gluconate (R02035, EC 3.1.1.31). Catalysed by 6-phosphogluconolactonase: pgl (HB779_08450); 6-phosphogluconolactonase: HB779_13940, HB779_23450.
- 6-Phospho-D-gluconate <=> D-Ribulose 5-phosphate. 6-Phospho-D-gluconate + NADP+ <=> D-Ribulose 5-phosphate + CO2 + NADPH + H+ (R01528, EC 1.1.1.44). Catalysed by 6-phosphogluconate dehydrogenase: gnd (HB779_10210), gndA (HB779_20130).
- 6-Phospho-D-gluconate <=> D-Ribulose 5-phosphate. 6-Phospho-D-gluconate + NAD+ <=> D-Ribulose 5-phosphate + CO2 + NADH + H+ (R10221, EC 1.1.1.343). Catalysed by 6-phosphogluconate dehydrogenase: gnd, gndA.
- beta-D-Glucose 6-phosphate <=> D-Glucono-1,5-lactone 6-phosphate. beta-D-Glucose 6-phosphate + NAD+ <=> D-Glucono-1,5-lactone 6-phosphate + NADH + H+ (R10907, EC 1.1.1.363). Catalysed by glucose-6-phosphate 1-dehydrogenase: zwf, HB779_24700.
- alpha-D-Glucose 6-phosphate <=> beta-D-Fructose 6-phosphate (R02740, EC 5.3.1.9). Catalysed by glucose-6-phosphate isomerase: pgi.
- alpha-D-Glucose 6-phosphate <=> D-Fructose 6-phosphate (R13199, EC 5.3.1.9). Catalysed by glucose-6-phosphate isomerase: pgi.
- D-Glucose 1-phosphate <=> D-Glucose 6-phosphate (R08639, EC 5.4.2.2). Catalysed by phosphoglucomutase: HB779_06585.
- D-Glucose 6-phosphate <=> D-Glucose. ATP + D-Glucose <=> ADP + D-Glucose 6-phosphate (R00299, EC 2.7.1.2). Catalysed by glucokinase: HB779_04800.
- D-Glucono-1,5-lactone <=> D-Gluconic acid. D-Glucono-1,5-lactone + H2O <=> D-Gluconic acid (R01519, EC 3.1.1.17). Catalysed by gluconolactonase: HB779_00310, HB779_01915.
- D-Gluconic acid <=> 6-Phospho-D-gluconate. ATP + D-Gluconic acid <=> ADP + 6-Phospho-D-gluconate (R01737, EC 2.7.1.12). Catalysed by gluconokinase: HB779_20565.
- D-Glucose <=> D-Glucono-1,5-lactone. D-Glucose + Ubiquinone <=> D-Glucono-1,5-lactone + Ubiquinol (R06620, EC 1.1.5.2). Catalysed by quinoprotein glucose dehydrogenase: HB779_18320.
- D-Glucose 6-phosphate <=> D-Fructose 6-phosphate (R00771, EC 5.3.1.9). Catalysed by glucose-6-phosphate isomerase: pgi.
- 1D-myo-Inositol 3-phosphate <=> myo-Inositol. 1D-myo-Inositol 3-phosphate + H2O <=> myo-Inositol + Orthophosphate (R01187, EC 3.1.3.25). Catalysed by myo-inositol-1(or 4)-monophosphatase: HB779_02470, HB779_08880, HB779_18785.
- myo-Inositol <=> 2,4,6/3,5-Pentahydroxycyclohexanone. myo-Inositol + NAD+ <=> 2,4,6/3,5-Pentahydroxycyclohexanone + NADH + H+ (R01183, EC 1.1.1.18). Catalysed by myo-inositol 2-dehydrogenase / D-chiro-inositol 1-dehydrogenase: iolG (HB779_19885).
- L-Homoserine <=> O-Succinyl-L-homoserine. Succinyl-CoA + L-Homoserine <=> CoA + O-Succinyl-L-homoserine (R01777, EC 2.3.1.46). Catalysed by homoserine O-succinyltransferase/O-acetyltransferase: HB779_05495.
- Succinate <=> Succinyl-CoA. ATP + Succinate + CoA <=> ADP + Orthophosphate + Succinyl-CoA (R00405, EC 6.2.1.5). Catalysed by succinyl-CoA synthetase alpha subunit: sucD (HB779_03950); succinyl-CoA synthetase beta subunit: sucC (HB779_03960).
- Succinate <=> Fumarate. Quinone + Succinate <=> Hydroquinone + Fumarate (R02164, EC 1.3.5.1). Catalysed by succinate dehydrogenase flavoprotein subunit: HB779_03810; succinate dehydrogenase iron-sulfur subunit: HB779_03805; succinate dehydrogenase cytochrome b subunit: sdhC (HB779_03820); succinate dehydrogenase membrane anchor subunit: sdhD (HB779_03815).
- L-Threonine <=> Glycine. L-Threonine <=> Glycine + Acetaldehyde (R00751, EC 4.1.2.48). Catalysed by threonine aldolase: HB779_20320.
- L-Threonine <=> 2-Oxobutanoate. L-Threonine <=> 2-Oxobutanoate + Ammonia (R00996, EC 4.3.1.19). Catalysed by threonine dehydratase: HB779_05935, ilvA, eutB, HB779_22640.
- Penicillin <=> 6-Aminopenicillanate. Penicillin + H2O <=> Carboxylate + 6-Aminopenicillanate (R02170, EC 3.5.1.11). Catalysed by penicillin G amidase: HB779_17145.
- Fe-coproporphyrin III <=> Coproporphyrin III. Fe-coproporphyrin III + 2 H+ <=> Coproporphyrin III + Fe2+ (R11329, EC 4.99.1.9). Catalysed by protoporphyrin/coproporphyrin ferrochelatase: HB779_20265.
- Aminofructose 6-phosphate <=> Iminoerythrose 4-phosphate. Aminofructose 6-phosphate + D-Ribose 5-phosphate <=> Iminoerythrose 4-phosphate + Sedoheptulose 7-phosphate (R06590, EC 2.2.1.1). Catalysed by transketolase: tkt.
- AMP <=> ADP. ATP + AMP <=> 2 ADP (R00127, EC 2.7.4.3). Catalysed by adenylate kinase: HB779_14605.
- IMP <=> 1-(5'-Phosphoribosyl)-5-formamido-4-imidazolecarboxamide. IMP + H2O <=> 1-(5'-Phosphoribosyl)-5-formamido-4-imidazolecarboxamide (R01127, EC 3.5.4.10). Catalysed by phosphoribosylaminoimidazolecarboxamide formyltransferase / IMP cyclohydrolase: purH (HB779_03525).
- IMP <=> Xanthosine 5'-phosphate. IMP + NAD+ + H2O <=> Xanthosine 5'-phosphate + NADH + H+ (R01130, EC 1.1.1.205). Catalysed by IMP dehydrogenase: guaB (HB779_09160).
- Xanthosine 5'-phosphate <=> Xanthine. Xanthosine 5'-phosphate + Diphosphate <=> Xanthine + 5-Phospho-alpha-D-ribose 1-diphosphate (R02142, EC 2.4.2.22, 2.4.2.8). Catalysed by hypoxanthine phosphoribosyltransferase: hpt (HB779_01750); xanthine phosphoribosyltransferase: gpt (HB779_16145).
- Xanthosine 5'-phosphate <=> Xanthosine. Xanthosine 5'-phosphate + H2O <=> Xanthosine + Orthophosphate (R02719, EC 3.1.3.5). Catalysed by 5'/3'-nucleotidase: surE (HB779_15655); 5'-nucleotidase / UDP-sugar diphosphatase: HB779_20260.
- Xanthosine <=> Xanthine. Xanthosine + Orthophosphate <=> Xanthine + alpha-D-Ribose 1-phosphate (R02297, EC 2.4.2.1). Catalysed by purine-nucleoside phosphorylase: HB779_05795.
- Sulfate <=> Adenylyl sulfate. ATP + Sulfate <=> Diphosphate + Adenylyl sulfate (R00529, EC 2.7.7.4). Catalysed by bifunctional enzyme CysN/CysC: cysN (HB779_10495); sulfate adenylyltransferase subunit 2: cysD (HB779_10490).
- Ethanol <=> Acetaldehyde. Ethanol + NADP+ <=> Acetaldehyde + NADPH + H+ (R00746, EC 1.1.1.2). Catalysed by alcohol dehydrogenase (NADP+): HB779_25225.
- Ethanol <=> Acetaldehyde. Ethanol + NAD+ <=> Acetaldehyde + NADH + H+ (R00754, EC 1.1.1.1). Catalysed by alcohol dehydrogenase: HB779_04815, HB779_17645; S-(hydroxymethyl)glutathione dehydrogenase / alcohol dehydrogenase: HB779_06640; alcohol dehydrogenase, propanol-preferring: adhP (HB779_21450).
- 5-Phosphoribosylamine <=> 5-Phospho-alpha-D-ribose 1-diphosphate. 5-Phosphoribosylamine + Diphosphate + L-Glutamate <=> L-Glutamine + 5-Phospho-alpha-D-ribose 1-diphosphate + H2O (R01072, EC 2.4.2.14). Catalysed by amidophosphoribosyltransferase: HB779_11815.
- L-Leucine <=> 4-Methyl-2-oxopentanoate. L-Leucine + 2-Oxoglutarate <=> 4-Methyl-2-oxopentanoate + L-Glutamate (R01090, EC 2.6.1.42). Catalysed by branched-chain amino acid aminotransferase: HB779_10905, HB779_19275.
- Butanoyl-CoA <=> Crotonoyl-CoA. Butanoyl-CoA + FAD <=> FADH2 + Crotonoyl-CoA (R01175, EC 1.3.8.7). Catalysed by acyl-CoA dehydrogenase: HB779_00185, HB779_00560, HB779_13110.
- alpha-D-Glucose <=> beta-D-Glucose (R01602, EC 5.1.3.3). Catalysed by aldose 1-epimerase: HB779_00805, HB779_17610.
- beta-D-Glucose <=> beta-D-Glucose 6-phosphate. ATP + beta-D-Glucose <=> ADP + beta-D-Glucose 6-phosphate (R01600, EC 2.7.1.2). Catalysed by glucokinase: HB779_04800.
- Apo-[acyl-carrier protein] <=> Acyl-carrier protein. CoA + Apo-[acyl-carrier protein] <=> Adenosine 3',5'-bisphosphate + Acyl-carrier protein (R01625, EC 2.7.8.7). Catalysed by holo-[acyl-carrier protein] synthase: HB779_11555.
- alpha-D-Glucose <=> alpha-D-Glucose 6-phosphate. ATP + alpha-D-Glucose <=> ADP + alpha-D-Glucose 6-phosphate (R01786, EC 2.7.1.2). Catalysed by glucokinase: HB779_04800.
- (S)-3-Hydroxybutanoyl-CoA <=> Acetoacetyl-CoA. (S)-3-Hydroxybutanoyl-CoA + NAD+ <=> Acetoacetyl-CoA + NADH + H+ (R01975, EC 1.1.1.35). Catalysed by 3-hydroxyacyl-CoA dehydrogenase / enoyl-CoA hydratase / 3-hydroxybutyryl-CoA epimerase: HB779_07995.
- N-Acetylornithine <=> N-Acetyl-L-glutamate 5-semialdehyde. N-Acetylornithine + 2-Oxoglutarate <=> N-Acetyl-L-glutamate 5-semialdehyde + L-Glutamate (R02283, EC 2.6.1.11). Catalysed by acetylornithine/N-succinyldiaminopimelate aminotransferase: HB779_08045.
- (S)-3-Hydroxybutanoyl-CoA <=> Crotonoyl-CoA. (S)-3-Hydroxybutanoyl-CoA <=> Crotonoyl-CoA + H2O (R03026, EC 4.2.1.150, 4.2.1.17). Catalysed by enoyl-CoA hydratase: HB779_07545; short-chain-enoyl-CoA hydratase: HB779_05545; 3-hydroxyacyl-CoA dehydrogenase / enoyl-CoA hydratase / 3-hydroxybutyryl-CoA epimerase: HB779_07995.
- (S)-2-Methylbutanoyl-CoA <=> 2-Methylbut-2-enoyl-CoA. (S)-2-Methylbutanoyl-CoA + Acceptor <=> 2-Methylbut-2-enoyl-CoA + Reduced acceptor (R03172, EC 1.3.8.7). Catalysed by acyl-CoA dehydrogenase: HB779_00185, HB779_00560, HB779_13110.
- Links (S)-2-Methylbutanoyl-CoA and CoA. (S)-2-Methylbutanoyl-CoA + Enzyme N6-(dihydrolipoyl)lysine <=> CoA + [Dihydrolipoyllysine-residue (2-methylpropanoyl)transferase] S-(2-methylbutanoyl)dihydrolipoyllysine (R03174, EC 2.3.1.168). Catalysed by 2-oxoisovalerate dehydrogenase E2 component (dihydrolipoyl transacylase): HB779_15045.
- 5-Phosphoribosylamine <=> 5'-Phosphoribosylglycinamide. ATP + 5-Phosphoribosylamine + Glycine <=> ADP + Orthophosphate + 5'-Phosphoribosylglycinamide (R04144, EC 6.3.4.13). Catalysed by phosphoribosylamine---glycine ligase: purD (HB779_09825).
- 5'-Phosphoribosylglycinamide <=> 5'-Phosphoribosyl-N-formylglycinamide. 10-Formyltetrahydrofolate + 5'-Phosphoribosylglycinamide <=> Tetrahydrofolate + 5'-Phosphoribosyl-N-formylglycinamide (R04325, EC 2.1.2.2). Catalysed by phosphoribosylglycinamide formyltransferase 1: HB779_12065.
- 5'-Phosphoribosyl-N-formylglycinamide <=> 2-(Formamido)-N1-(5'-phosphoribosyl)acetamidine. ATP + 5'-Phosphoribosyl-N-formylglycinamide + L-Glutamine + H2O <=> ADP + Orthophosphate + 2-(Formamido)-N1-(5'-phosphoribosyl)acetamidine + L-Glutamate (R04463, EC 6.3.5.3). Catalysed by phosphoribosylformylglycinamidine synthase subunit PurS: purS (HB779_16680); phosphoribosylformylglycinamidine synthase subunit PurQ / glutaminase: purQ; phosphoribosylformylglycinamidine synthase subunit PurL: purL (HB779_16720).
- 2-(Formamido)-N1-(5'-phosphoribosyl)acetamidine <=> Aminoimidazole ribotide. ATP + 2-(Formamido)-N1-(5'-phosphoribosyl)acetamidine <=> ADP + Orthophosphate + Aminoimidazole ribotide (R04208, EC 6.3.3.1). Catalysed by phosphoribosylformylglycinamidine cyclo-ligase: HB779_12070.
- Aminoimidazole ribotide <=> 5-Carboxyamino-1-(5-phospho-D-ribosyl)imidazole. ATP + Aminoimidazole ribotide + HCO3- <=> ADP + Orthophosphate + 5-Carboxyamino-1-(5-phospho-D-ribosyl)imidazole (R07404, EC 6.3.4.18). Catalysed by 5-(carboxyamino)imidazole ribonucleotide synthase: HB779_02710.
- 5-Carboxyamino-1-(5-phospho-D-ribosyl)imidazole <=> 1-(5-Phospho-D-ribosyl)-5-amino-4-imidazolecarboxylate (R07405, EC 5.4.99.18). Catalysed by 5-(carboxyamino)imidazole ribonucleotide mutase: purE (HB779_02715).
- 1-(5-Phospho-D-ribosyl)-5-amino-4-imidazolecarboxylate <=> 1-(5'-Phosphoribosyl)-5-amino-4-(N-succinocarboxamide)-imidazole. ATP + 1-(5-Phospho-D-ribosyl)-5-amino-4-imidazolecarboxylate + L-Aspartate <=> ADP + Orthophosphate + 1-(5'-Phosphoribosyl)-5-amino-4-(N-succinocarboxamide)-imidazole (R04591, EC 6.3.2.6). Catalysed by phosphoribosylaminoimidazole-succinocarboxamide synthase: HB779_08610, HB779_16675.
- 1-(5'-Phosphoribosyl)-5-amino-4-(N-succinocarboxamide)-imidazole <=> 1-(5'-Phosphoribosyl)-5-amino-4-imidazolecarboxamide. 1-(5'-Phosphoribosyl)-5-amino-4-(N-succinocarboxamide)-imidazole <=> Fumarate + 1-(5'-Phosphoribosyl)-5-amino-4-imidazolecarboxamide (R04559, EC 4.3.2.2). Catalysed by adenylosuccinate lyase: HB779_16650.
- 1-(5'-Phosphoribosyl)-5-amino-4-imidazolecarboxamide <=> 1-(5'-Phosphoribosyl)-5-formamido-4-imidazolecarboxamide. 10-Formyltetrahydrofolate + 1-(5'-Phosphoribosyl)-5-amino-4-imidazolecarboxamide <=> Tetrahydrofolate + 1-(5'-Phosphoribosyl)-5-formamido-4-imidazolecarboxamide (R04560, EC 2.1.2.3). Catalysed by phosphoribosylaminoimidazolecarboxamide formyltransferase / IMP cyclohydrolase: purH.
- (2S,3S)-3-Hydroxy-2-methylbutanoyl-CoA <=> 2-Methylacetoacetyl-CoA. (2S,3S)-3-Hydroxy-2-methylbutanoyl-CoA + NAD+ <=> 2-Methylacetoacetyl-CoA + NADH + H+ (R04203, EC 1.1.1.35). Catalysed by 3-hydroxyacyl-CoA dehydrogenase / enoyl-CoA hydratase / 3-hydroxybutyryl-CoA epimerase: HB779_07995.
- (2S,3S)-3-Hydroxy-2-methylbutanoyl-CoA <=> 2-Methylbut-2-enoyl-CoA. (2S,3S)-3-Hydroxy-2-methylbutanoyl-CoA <=> 2-Methylbut-2-enoyl-CoA + H2O (R04204, EC 4.2.1.17). Catalysed by enoyl-CoA hydratase: HB779_07545; 3-hydroxyacyl-CoA dehydrogenase / enoyl-CoA hydratase / 3-hydroxybutyryl-CoA epimerase: HB779_07995.
- 2-Octaprenyl-6-methoxy-1,4-benzoquinone <=> 2-Octaprenyl-3-methyl-6-methoxy-1,4-benzoquinone. 2-Octaprenyl-6-methoxy-1,4-benzoquinone + S-Adenosyl-L-methionine <=> 2-Octaprenyl-3-methyl-6-methoxy-1,4-benzoquinone + S-Adenosyl-L-homocysteine (R04990). Catalysed by demethylmenaquinone methyltransferase / 2-methoxy-6-polyprenyl-1,4-benzoquinol methylase: ubiE.
- 2-Octaprenyl-3-methyl-5-hydroxy-6-methoxy-1,4-benzoquinone <=> Ubiquinone-8. 2-Octaprenyl-3-methyl-5-hydroxy-6-methoxy-1,4-benzoquinone + S-Adenosyl-L-methionine <=> Ubiquinone-8 + S-Adenosyl-L-homocysteine (R05614, EC 2.1.1.64). Catalysed by 2-polyprenyl-6-hydroxyphenyl methylase / 3-demethylubiquinone-9 3-methyltransferase: ubiG.
- UDP-glucose <=> D-Glucose 1-phosphate. UTP + D-Glucose 1-phosphate <=> Diphosphate + UDP-glucose (R00289, EC 2.7.7.9). Catalysed by UTP--glucose-1-phosphate uridylyltransferase: galU (HB779_20295).
- D-Fructose <=> D-Fructose 6-phosphate. ATP + D-Fructose <=> ADP + D-Fructose 6-phosphate (R00760, EC 2.7.1.4). Catalysed by fructokinase: HB779_23800.
- (S)-3-Methyl-2-oxopentanoic acid + Enzyme N6-(lipoyl)lysine <=> [Dihydrolipoyllysine-residue (2-methylpropanoyl)transferase] S-(2-methylbutanoyl)dihydrolipoyllysine + CO2 (R04225, EC 1.2.4.4). Catalysed by 2-oxoisovalerate dehydrogenase E1 component subunit alpha: HB779_15055; 2-oxoisovalerate dehydrogenase E1 component subunit beta: HB779_15050.
- Prephytoene diphosphate <=> all-trans-Phytoene + Diphosphate (R07270, EC 2.5.1.32). Catalysed by 15-cis-phytoene synthase: HB779_15620.
- Enzyme N6-(dihydrolipoyl)lysine + NAD+ <=> Enzyme N6-(lipoyl)lysine + NADH + H+ (R07618, EC 1.8.1.4). Catalysed by dihydrolipoyl dehydrogenase: HB779_03920, lpdA.

Other genes on the map
- HB779_20245: homospermidine synthase [K00808; EC 2.5.1.44]
- HB779_10195: pyruvate, phosphate dikinase [K01006; EC 2.7.9.1]
- plsX (HB779_12455): phosphate acyltransferase PlsX [K03621; EC 2.3.1.274]

Modules complete in this genome
- Valine/isoleucine biosynthesis, pyruvate => valine / 2-oxobutanoate => isoleucine (M00019)
- Cysteine biosynthesis, serine => cysteine (M00021)
- Tryptophan biosynthesis, chorismate => tryptophan (M00023)
- Histidine biosynthesis, PRPP => histidine (M00026)
- Glyoxylate cycle (M00012)
- Leucine biosynthesis, 2-oxoisovalerate => 2-oxoisocaproate (M00432)
- dTDP-L-Rha biosynthesis, Glc-1P => dTDP-L-Rha (M00793)

Related pathways
- Glycolysis / Gluconeogenesis; Citrate cycle (TCA cycle); Pentose phosphate pathway; Ascorbate and aldarate metabolism; Mycolic acid biosynthesis; Ubiquinone and other terpenoid-quinone biosynthesis; Arginine biosynthesis; Purine metabolism; Alanine, aspartate and glutamate metabolism; Tetracycline biosynthesis; Glycine, serine and threonine metabolism; Monobactam biosynthesis; Cysteine and methionine metabolism; Valine, leucine and isoleucine degradation; Valine, leucine and isoleucine biosynthesis; Lysine biosynthesis; Carbapenem biosynthesis; Histidine metabolism; Tryptophan metabolism; Phenylalanine, tyrosine and tryptophan biosynthesis; Novobiocin biosynthesis; Phenazine biosynthesis; Phosphonate and phosphinate metabolism; Cyanoamino acid metabolism; Starch and sucrose metabolism; Streptomycin biosynthesis; Polyketide sugar unit biosynthesis; Acarbose and validamycin biosynthesis; Glycerolipid metabolism; Glycerophospholipid metabolism; Glyoxylate and dicarboxylate metabolism; Butanoate metabolism; Riboflavin metabolism; Pantothenate and CoA biosynthesis; Porphyrin metabolism; Terpenoid backbone biosynthesis; Carotenoid biosynthesis; Biosynthesis of various siderophores; Biosynthesis of various antibiotics; Biosynthesis of various plant secondary metabolites
